A KEGG organism pathway
Organism: Chryseobacterium manosquense (Prokaryotes > Bacteria > Bacteroidota > Chryseobacterium)
Derived from the reference map by orthology, which does not show that the pathway is active here.
Only part of this genome's gene assignments is listed here.

Reaction sequence 1:
1. Pyruvate => (S)-2-Acetolactate. (S)-2-Acetolactate + CO2 <=> 2 Pyruvate (R00226, EC 2.2.1.6). Catalysed by acetolactate synthase I/II/III large subunit: ilvB (H0S70_05575); acetolactate synthase I/III small subunit: ilvN (H0S70_05570).
2. (S)-2-Acetolactate <=> 3-Hydroxy-3-methyl-2-oxobutanoic acid (R05071, EC 1.1.1.86). Catalysed by ketol-acid reductoisomerase: ilvC (H0S70_05565).
3. 3-Hydroxy-3-methyl-2-oxobutanoic acid => (R)-2,3-Dihydroxy-3-methylbutanoate. (R)-2,3-Dihydroxy-3-methylbutanoate + NADP+ <=> 3-Hydroxy-3-methyl-2-oxobutanoic acid + NADPH + H+ (R04440, EC 1.1.1.86). Catalysed by ketol-acid reductoisomerase: ilvC.
- Alternative to steps 2-3: (S)-2-Acetolactate => (R)-2,3-Dihydroxy-3-methylbutanoate. (R)-2,3-Dihydroxy-3-methylbutanoate + NADP+ <=> (S)-2-Acetolactate + NADPH + H+ (R04439, EC 1.1.1.86). Catalysed by ketol-acid reductoisomerase: ilvC.
4. (R)-2,3-Dihydroxy-3-methylbutanoate => 3-Methyl-2-oxobutanoic acid. (R)-2,3-Dihydroxy-3-methylbutanoate <=> 3-Methyl-2-oxobutanoic acid + H2O (R04441, EC 4.2.1.9). Catalysed by dihydroxy-acid dehydratase: ilvD (H0S70_05580).
5. 3-Methyl-2-oxobutanoic acid <=> L-Valine. L-Valine + 2-Oxoglutarate <=> 3-Methyl-2-oxobutanoic acid + L-Glutamate (R01214, EC 2.6.1.42). Catalysed by branched-chain amino acid aminotransferase: H0S70_05585.
6. New starting compound: 2-Oxobutanoate => (S)-2-Aceto-2-hydroxybutanoate. Pyruvate + 2-Oxobutanoate <=> (S)-2-Aceto-2-hydroxybutanoate + CO2 (R08648, EC 2.2.1.6). Catalysed by acetolactate synthase I/II/III large subunit: ilvB; acetolactate synthase I/III small subunit: ilvN.
7. (S)-2-Aceto-2-hydroxybutanoate <=> (R)-3-Hydroxy-3-methyl-2-oxopentanoate (R05069, EC 1.1.1.86). Catalysed by ketol-acid reductoisomerase: ilvC.
8. (R)-3-Hydroxy-3-methyl-2-oxopentanoate => (R)-2,3-Dihydroxy-3-methylpentanoate. (R)-2,3-Dihydroxy-3-methylpentanoate + NADP+ <=> (R)-3-Hydroxy-3-methyl-2-oxopentanoate + NADPH + H+ (R05068, EC 1.1.1.86). Catalysed by ketol-acid reductoisomerase: ilvC.
9. (R)-2,3-Dihydroxy-3-methylpentanoate => (S)-3-Methyl-2-oxopentanoic acid. (R)-2,3-Dihydroxy-3-methylpentanoate <=> (S)-3-Methyl-2-oxopentanoic acid + H2O (R05070, EC 4.2.1.9). Catalysed by dihydroxy-acid dehydratase: ilvD.
10. (S)-3-Methyl-2-oxopentanoic acid <=> L-Isoleucine. L-Isoleucine + 2-Oxoglutarate <=> (S)-3-Methyl-2-oxopentanoic acid + L-Glutamate (R02199, EC 2.6.1.42). Catalysed by branched-chain amino acid aminotransferase: H0S70_05585.

Reaction sequence 2 (genes listed for only part of it):
1. Oxaloacetate + Acetyl-CoA => Citrate. Reaction R00351.
2. Citrate => Isocitrate. Citrate <=> cis-Aconitate + H2O (R01325, EC 4.2.1.3). Catalysed by aconitate hydratase A / 2-methylisocitrate dehydratase: H0S70_12160. Then: Isocitrate <=> cis-Aconitate + H2O (R01900, EC 4.2.1.3). Catalysed by aconitate hydratase A / 2-methylisocitrate dehydratase: H0S70_12160. Alternatively: Citrate <=> Isocitrate (R01324, EC 4.2.1.3). Catalysed by aconitate hydratase A / 2-methylisocitrate dehydratase: H0S70_12160.
3. Isocitrate => 2-Oxoglutarate. Reaction R01899 then R00268 or R00267 or R00709.

Further reactions:
- N-Acetyl-L-glutamate => N-Acetyl-L-glutamate 5-phosphate. ATP + N-Acetyl-L-glutamate <=> ADP + N-Acetyl-L-glutamate 5-phosphate (R02649, EC 2.7.2.8). Catalysed by acetylglutamate kinase: argB (H0S70_02495).
- 4-Phospho-L-aspartate => L-Aspartate 4-semialdehyde. L-Aspartate 4-semialdehyde + Orthophosphate + NADP+ <=> 4-Phospho-L-aspartate + NADPH + H+ (R02291, EC 1.2.1.11). Catalysed by aspartate-semialdehyde dehydrogenase: H0S70_09815.
- Links 2-Oxoglutarate + L-Phenylalanine and L-Glutamate + Phenylpyruvate. L-Phenylalanine + 2-Oxoglutarate <=> Phenylpyruvate + L-Glutamate (R00694, EC 2.6.1.1). Catalysed by aspartate aminotransferase: H0S70_04510, H0S70_04890.
- Links 2-Oxoglutarate + L-Tyrosine and L-Glutamate + 3-(4-Hydroxyphenyl)pyruvate. L-Tyrosine + 2-Oxoglutarate <=> 3-(4-Hydroxyphenyl)pyruvate + L-Glutamate (R00734, EC 2.6.1.1). Catalysed by aspartate aminotransferase: H0S70_04510, H0S70_04890.
- 2-Oxoglutarate => Succinyl-CoA. 2-Oxoglutarate + CoA + NAD+ <=> Succinyl-CoA + CO2 + NADH + H+ (R08549, EC 1.2.1.105). Catalysed by dihydrolipoyl dehydrogenase: lpdA (H0S70_03785), lpdA (H0S70_03980).
- 2-Oxoadipate => Glutaryl-CoA. 2-Oxoadipate + CoA + NAD+ <=> Glutaryl-CoA + CO2 + NADH + H+ (R01933, EC 1.2.1.-). Catalysed by dihydrolipoyl dehydrogenase: lpdA.
- Pyruvate => Acetyl-CoA. Pyruvate + CoA + NAD+ <=> Acetyl-CoA + CO2 + NADH + H+ (R00209, EC 1.2.1.104). Catalysed by pyruvate dehydrogenase E1 component subunit alpha: pdhA (H0S70_04770); dihydrolipoyl dehydrogenase: lpdA.
- (S)-2-Acetolactate => (R)-Acetoin. (S)-2-Acetolactate <=> (R)-Acetoin + CO2 (R02948, EC 4.1.1.5). Catalysed by acetolactate decarboxylase: budA (H0S70_01040).
- 3-Methyl-2-oxobutanoic acid => 2-Methylpropanoyl-CoA. 3-Methyl-2-oxobutanoic acid + CoA + NAD+ <=> 2-Methylpropanoyl-CoA + CO2 + NADH + H+ (R01210, EC 1.2.1.25). Catalysed by dihydrolipoyl dehydrogenase: lpdA.
- 2-Oxobutanoate <=> (S)-2-Aminobutanoate. (S)-2-Aminobutanoate + 2-Oxoglutarate <=> 2-Oxobutanoate + L-Glutamate (R10991, EC 2.6.1.42). Catalysed by branched-chain amino acid aminotransferase: H0S70_05585.
- (S)-3-Methyl-2-oxopentanoic acid => (S)-2-Methylbutanoyl-CoA. (S)-3-Methyl-2-oxopentanoic acid + CoA + NAD+ <=> (S)-2-Methylbutanoyl-CoA + CO2 + NADH + H+ (R03171, EC 1.2.1.25). Catalysed by dihydrolipoyl dehydrogenase: lpdA.
- Oxaloacetate <=> L-Aspartate. L-Aspartate + 2-Oxoglutarate <=> Oxaloacetate + L-Glutamate (R00355, EC 2.6.1.1). Catalysed by aspartate aminotransferase: H0S70_04510, H0S70_04890.
- 4-Methyl-2-oxopentanoate <=> L-Leucine. L-Leucine + 2-Oxoglutarate <=> 4-Methyl-2-oxopentanoate + L-Glutamate (R01090, EC 2.6.1.42). Catalysed by branched-chain amino acid aminotransferase: H0S70_05585.
- 4-Methyl-2-oxopentanoate => 3-Methylbutanoyl-CoA. 4-Methyl-2-oxopentanoate + CoA + NAD+ <=> 3-Methylbutanoyl-CoA + CO2 + NADH + H+ (R01651, EC 1.2.1.25). Catalysed by dihydrolipoyl dehydrogenase: lpdA.
- Links 2-Oxo-5-methylthiopentanoic acid and Homomethionine. 2-Oxo-5-methylthiopentanoic acid + L-Amino acid <=> Homomethionine + 2-Oxo acid (R08622, EC 2.6.1.-). Catalysed by branched-chain amino acid aminotransferase: H0S70_05585.
- Links 2-Oxo-6-methylthiohexanoic acid and Dihomomethionine. 2-Oxo-6-methylthiohexanoic acid + L-Amino acid <=> Dihomomethionine + 2-Oxo acid (R08626, EC 2.6.1.-). Catalysed by branched-chain amino acid aminotransferase: H0S70_05585.

This pathway is 2-Oxocarboxylic acid metabolism - Chryseobacterium manosquense.
KEGG pathway cmaq01210
Class: Pathway map

2-Oxocarboxylic acids, also called 2-oxo acids and alpha-keto acids, are the most elementary set of metabolites that includes pyruvate (2-oxopropanoate), 2-oxobutanoate, oxaloacetate (2-oxosuccinate) and 2-oxoglutarate. This diagram illustrates the architecture of chain extension and modification reaction modules for 2-oxocarboxylic acids. The chain extension module RM001 is a tricarboxylic pathway where acetyl-CoA derived carbon is used to extend the chain length by one. The chain modification modules RM002 (including RM032) and RM033, together with a reductive amination step (RC00006 or RC00036), generate basic and branched-chain amino acids, respectively. The modification module RM030 is used in the biosynthesis of glucosinolates, a class of plant secondary metabolites, for conversion to oxime followed by addition of thio-glucose moiety. Furthermore, the chain extension from 2-oxoadipate to 2-oxosuberate is followed by coenzyme B biosynthesis in methonogenic archaea.

Modules complete in this genome:
- Valine/isoleucine biosynthesis, pyruvate => valine / 2-oxobutanoate => isoleucine (M00019)
- Citrate cycle, first carbon oxidation, oxaloacetate => 2-oxoglutarate (M00010)
- Citrate cycle, second carbon oxidation, 2-oxoglutarate => oxaloacetate (M00011)
